One subsystem of Bacteroides eggerthii DSM 20697 (cgj-tang/MAMBO_MCMC_run), a genome-scale metabolic model of Bacteroides eggerthii DSM 20697: 19 reactions and 17 genes.
The model file names no subsystems; reactions are grouped by the subsystem or pathway that their identifiers have in BiGG, VMH, KEGG or MetaCyc, so a group may be only a fragment of its pathway.

reaction | equation | compartment | EC | gene rule | PMID
alkaline phosphatase (Dihydroneopterin) | 7,8-dihydroneopterin 3'-triphosphate(4-) + 3 H2O => Dihydroneopterin + 2 H+ + 3 phosphate | cytosol | 3.1.3.1 | 0000000.0.peg.3341 or 0000000.0.peg.987 | -
dihydroneopterin aldolase | Dihydroneopterin => 6-hydroxymethyl dihydropterin + glycolaldehyde | cytosol | 4.1.2.25 | 483216.6.peg.168 | -
Glycolaldehyde dehydrogenase | glycolaldehyde + H2O + NAD+ => glycolate + 2 H+ + NADH | cytosol | 1.2.1.21 | - | -
Meso-diaminopimelate D-dehydrogenase | meso-2,6-Diaminoheptanedioate + H2O + NADP+ <=> H+ + L-2-Amino-6-oxopimelate + NADPH + Ammonium | cytosol | 1.4.1.16 | 483216.6.peg.335 | -
dihydrofolate reductase | 7,8-Dihydrofolate + NADP+ <=> Folate + NADPH | cytosol | 1.5.1.3 | 0000000.0.peg.294 | -
Formiminotetrahydrofolate cyclodeaminase (EC 4.3.1.4) | 5-Formiminotetrahydrofolate + 2 H+ <=> 5,10-Methenyltetrahydrofolate + Ammonium | cytosol | 3.2.1.18 | 0000000.0.peg.2704 | -
methenyltetrahydrofolate cyclohydrolase | H2O + 5,10-Methenyltetrahydrofolate <=> 10-Formyltetrahydrofolate + H+ | cytosol | 3.5.4.9 | 0000000.0.peg.1244 or 0000000.0.peg.2178 | -
folylpolyglutamate synthetase (10fthf) | 10-Formyltetrahydrofolate + ATP + 4 L-glutamate(1-) => 10-formyltetrahydrofolate-[Glu](5) + ADP + 3 H2O + H+ + phosphate | cytosol | 6.3.2.17 | 0000000.0.peg.1317 | -
formyltetrahydrofolate deformylase | 10-Formyltetrahydrofolate + H2O => Formate + H+ + 5,6,7,8-Tetrahydrofolate | cytosol | 3.5.1.10 | 0000000.0.peg.1293 | -
Formate-tetrahydrofolate ligase | ATP + Formate + 5,6,7,8-Tetrahydrofolate => 10-Formyltetrahydrofolate + ADP + phosphate | cytosol | 6.3.2.17 | 0000000.0.peg.2178 | -
folylpolyglutamate synthetase | ATP + 4 L-glutamate(1-) + 5,6,7,8-Tetrahydrofolate => pentaglutamyl folate (THF) + ADP + 3 H2O + H+ + phosphate | cytosol | 6.3.2.17 | 483216.6.peg.1317 | -
TetrahydrofolateL-glutamate gamma-ligase (ADP-forming) | ATP + L-glutamate(1-) + 5,6,7,8-Tetrahydrofolate => ADP + H+ + phosphate + Tetrahydrofolyl-[Glu](2) | cytosol | 6.3.2.17 | 0000000.0.peg.1317 | -
Glutamate formiminotransferase (EC 2.1.2.5) @ Glutamate formyltransferase | 5-Formiminotetrahydrofolate + L-glutamate(1-) <=> N-Formimidoyl-L-glutamate + H+ + 5,6,7,8-Tetrahydrofolate | cytosol | 2.1.2.5 | 0000000.0.peg.2706 | -
methylenetetrahydrofolate dehydrogenase (NADP) | 5,10-Methylenetetrahydrofolate + NADP+ <=> 5,10-Methenyltetrahydrofolate + NADPH | cytosol | 1.5.1.5 | 0000000.0.peg.1244 | -
5-formethyltetrahydrofolate cyclo-ligase | 5-formyltetrahydrofolate(2-) + ATP => ADP + 5,10-Methenyltetrahydrofolate + phosphate | cytosol | 6.3.3.2 | 0000000.0.peg.878 | -
2-amino-4-hydroxy-6-hydroxymethyldihydropteridine diphosphokinase | 2-Amino-4-hydroxy-6-hydroxymethyl-7,8-dihydropteridine + ATP => 2-Amino-4-hydroxy-6-hydroxymethyl-7,8-dihydropteridine diphosphate + AMP + H+ | cytosol | 2.7.6.3 | 0000000.0.peg.2185 or 0000000.0.peg.3073 | -
dihydropteroate synthase | 2-Amino-4-hydroxy-6-hydroxymethyl-7,8-dihydropteridine diphosphate + 4-Aminobenzoate => Dihydropteroate + Diphosphate | cytosol | 2.5.1.15 | 0000000.0.peg.3316 | -
methylenetetrahydrofolate reductase NADPH2 | 5-Methyltetrahydrofolate + NADP+ <=> 2 H+ + 5,10-Methylenetetrahydrofolate + NADPH | cytosol | 1.5.1.20 | 0000000.0.peg.624 | -
5-methyltetrahydrofolate:NAD+ oxidoreductase One carbon pool by folate / Methane metabolism EC:1.5.1.20 | 5-Methyltetrahydrofolate + NAD+ <=> 2 H+ + 5,10-Methylenetetrahydrofolate + NADH | cytosol | 1.5.1.20 | 0000000.0.peg.624 | -

Genes: 0000000.0.peg.3341, 0000000.0.peg.987, 483216.6.peg.335, 0000000.0.peg.294, 483216.6.peg.168, 0000000.0.peg.3316, 0000000.0.peg.2704, 483216.6.peg.1317, 0000000.0.peg.1317, 0000000.0.peg.878, 0000000.0.peg.1293, 0000000.0.peg.2178, 0000000.0.peg.2706, 0000000.0.peg.2185, 0000000.0.peg.3073, 0000000.0.peg.624, 0000000.0.peg.1244

Subsystem: Folate Metabolism